SRR9222002.asm1 (Gibbons-Lab/2021_microbiome_course_data): Starch and sucrose metabolism
Organism: an organism or community that the file does not name
11 reactions and 7 genes.
The model file names no subsystems; reactions are grouped by the subsystem or pathway that their identifiers have in BiGG, VMH, KEGG or MetaCyc, so a group may be only a fragment of its pathway.

- Cellobiose + H2O ⇌ 2 D-Glucose in the cytosol. Beta-glucosidase (EC 3.2.1.21, 3.2.1.74), encoded by k141_86_43 or k141_98_5.
- H2O + Maltose 6'-phosphate ⇌ D-Glucose 6-phosphate + D-Glucose in the cytosol. Maltose 6  phosphate glucosidase (EC 3.2.1.122), no gene assigned.
- ATP + Cellobiose + H2O → ADP + D-Glucose 6-phosphate + D-Glucose + H+ in the cytosol. Beta-glucoside kinase, encoded by k141_93_43.
- ATP + Maltose ⇌ ADP + H+ + Alpha-maltose 1-phosphate in the cytosol. RXN-12960, encoded by k141_20_164.
- 2 Alpha-maltose 1-phosphate → Glycogen 4 units linear glucan + 2 Phosphate in the cytosol. Maltosyltransferase  4 units specific, no gene assigned.
- Glycogen 4 units linear glucan → Branching glycogen 4 units in the cytosol. 1 4 alpha glucan branching enzyme  glyg4n   bglyg4n, no gene assigned.
- Branching glycogen 4 units → Glycogen 4 units linear glucan in the cytosol. Glycogen debranching enzyme  bglyg4n   glyg4n, encoded by k141_24_16.
- Branching glycogen 4 units + H2O → Maltotetraose in the cytosol. Isoamylase, encoded by k141_24_16.
- H2O + Maltose → 2 D-Glucose in the cytosol. Alpha glucosidase (EC 3.2.1.20), encoded by k141_20_164.
- Maltose + Phosphate → H2O + Maltose 6'-phosphate in the cytosol. MNXR86162, encoded by k141_43_129.
- Beta D Glucose 1 phosphate → D-Glucose 6-phosphate in the cytosol. PGMT_2, encoded by k141_100_98.